Path2Models BMID000000141921: Citrate cycle (TCA cycle)
Organism: Butyrivibrio proteoclasticus (strain ATCC 51982 / DSM 14932 / B316)
16 reactions and 23 genes.
The model assigns no subsystems; reactions are grouped by the KEGG pathway of their KEGG reaction, so a group may be only a fragment of its pathway. Arrows are two-way because the pipeline did not curate directions.

1. oxalosuccinate carboxy-lyase (2-oxoglutarate-forming), EC 1.1.1.41, 1.1.1.42, 4.1.1.-
   H(+) + oxalatosuccinate(3-) <=> CO(2) + 2-oxoglutarate  (intracellular)
   Genes: bpr_I1102 or MetaCyc_GHKV_1125_MONOMER

2. Isocitrate:NAD+ oxidoreductase (decarboxylating), EC 1.1.1.286, 1.1.1.41
   NAD(+) + isocitrate(3-) <=> NADH(2-) + CO(2) + 2-oxoglutarate  (intracellular)
   Genes: bpr_I1102

3. ATP:oxaloacetate carboxy-lyase (transphosphorylating;phosphoenolpyruvate-forming), EC 4.1.1.49
   CO(2) + ADP + phosphoenolpyruvate <=> ATP + oxaloacetate  (intracellular)
   Genes: bpr_I0091 or MetaCyc_GHKV_102_MONOMER

4. acetyl-CoA:oxaloacetate C-acetyltransferase (thioester-hydrolysing), EC 2.3.3.1, 2.3.3.3, 4.1.3.7
   H2O + acetyl-CoA(4-) + oxaloacetate <=> H(+) + CoA + citrate  (intracellular)
   Genes: bpr_I1060 or MetaCyc_GHKV_1084_MONOMER

5. citrate hydro-lyase (cis-aconitate-forming), EC 4.2.1.3, 4.2.1.4
   H2O + cis-aconitate(3-) <=> citrate  (intracellular)
   Genes: bpr_I2797 or MetaCyc_GHKV_2830_MONOMER

6. acetyl-CoA:oxaloacetate C-acetyltransferase [(pro-S)-carboxymethyl-forming, ADP-phosphorylating], EC 2.3.3.8, 4.1.3.6
   CoA + citrate + ATP <=> acetyl-CoA(4-) + oxaloacetate + ADP + phosphate  (intracellular)
   Genes: bpr_I1060

7. pyruvate:ferredoxin 2-oxidoreductase (CoA-acetylating), EC 1.2.7.-, 1.2.7.1
   H(+) + CO(2) + reduced ferredoxin + acetyl-CoA(4-) <=> CoA + oxidized ferredoxin + pyruvate  (intracellular)
   Genes: bpr_I0112 or bpr_I0269 or MetaCyc_GHKV_285_MONOMER

8. pyruvate:thiamin diphosphate acetaldehydetransferase (decarboxylating), EC 1.2.4.1, 2.2.1.6, 4.1.1.1
   H(+) + H(+) + pyruvate + Thiamine diphosphate <=> CO(2) + 2-Hydroxyethyl-ThPP  (intracellular)
   Genes: bpr_I1167 or bpr_I1168 or bpr_I1339 or bpr_I1658 or bpr_I2509

9. GTP:oxaloacetate carboxy-lyase (adding GTP;phosphoenolpyruvate-forming), EC 4.1.1.32
   H(+) + oxaloacetate + GTP <=> CO(2) + GDP(2-) + phosphoenolpyruvate  (intracellular)
   Genes: bpr_I0091

10. ITP:oxaloacetate carboxy-lyase (adding ITP; phosphoenolpyruvate-forming), EC 4.1.1.32, 4.1.1.49
   H(+) + CO(2) + phosphoenolpyruvate + IDP <=> ITP(3-) + oxaloacetate  (intracellular)
   Genes: bpr_I0091

11. Pyruvate:carbon-dioxide ligase (ADP-forming), EC 6.4.1.1
   pyruvate + ATP + bicarbonate <=> H(+) + oxaloacetate + ADP + phosphate  (intracellular)
   Genes: bpr_I1229 or bpr_I1230

12. (S)-malate:NAD+ oxidoreductase, EC 1.1.1.299, 1.1.1.37, 1.1.1.38
   H(+) + NADH(2-) + oxaloacetate <=> NAD(+) + (S)-malate  (intracellular)

13. (S)-malate hydro-lyase (fumarate-forming), EC 4.2.1.2
   H2O + fumarate(2-) <=> (S)-malate  (intracellular)
   Genes: bpr_I0078 or bpr_I0079 or MetaCyc_GHKV_80_MONOMER or MetaCyc_GHKV_81_MONOMER

14. Isocitrate:NADP+ oxidoreductase, EC 1.1.1.42
   H(+) + oxalatosuccinate(3-) + NADPH <=> NADP(+) + isocitrate(3-)  (intracellular)
   Genes: bpr_I1102

15. isocitrate hydro-lyase (cis-aconitate-forming), EC 4.2.1.3
   H2O + cis-aconitate(3-) <=> isocitrate(3-)  (intracellular)
   Genes: bpr_I2797

16. Succinate:ubiquinone oxidoreductase, EC 1.3.5.1
   succinate(2-) + Ubiquinone <=> Ubiquinol + fumarate(2-)  (intracellular)
   Genes: bpr_III063

Genes: bpr_I0091, MetaCyc_GHKV_102_MONOMER, bpr_I1102, MetaCyc_GHKV_1125_MONOMER, bpr_I0078, bpr_I0079, MetaCyc_GHKV_80_MONOMER, MetaCyc_GHKV_81_MONOMER, bpr_I2797, MetaCyc_GHKV_2830_MONOMER, bpr_I1060, MetaCyc_GHKV_1084_MONOMER, bpr_I1167, bpr_I1168, bpr_I1339, bpr_I1658, bpr_I2509, bpr_I0112, bpr_I0269, MetaCyc_GHKV_285_MONOMER, bpr_I1229, bpr_I1230, bpr_III063